filtered-Reactions.tbl (DriesClose/Validation-PaRMMoSaHN): 4-amino-2-methyl-5-diphosphomethylpyrimidine biosynthesis
Organism: an organism or community that the file does not name
3 reactions and 3 genes.

reaction | equation | compartment | EC | gene rule | PMID
rxn08131_c0: 4-amino-2-methyl-5-phosphomethylpyrimidine synthetase | H2O + NAD + AIR → 4 H+ + NADH + 2 Formate + 4-Amino-5-phosphomethyl-2-methylpyrimidine | cytosol | 4.1.99.17 | KMAKEL_06865 | -
rxn03108_c0: ATP:4-amino-2-methyl-5-phosphomethylpyrimidine phosphotransferase | H+ + ATP + 4-Amino-5-phosphomethyl-2-methylpyrimidine ⇌ ADP + 4-Amino-2-methyl-5-diphosphomethylpyrimidine | cytosol | 2.7.4.7 | KMAKEL_04665 or KMAKEL_20040 | -
rxn20643_c0: thiC (gene name) | S-Adenosyl-L-methionine + AIR → 2 H+ + L-Methionine + Formate + 4-Amino-5-phosphomethyl-2-methylpyrimidine + 5'-Deoxyadenosine + CO | cytosol | 4.1.99.17 | KMAKEL_06865 | -